AGORA2 Escherichia coli KTE86: Sulfur metabolism
Organism: Escherichia coli KTE86
15 reactions and 23 genes.

reaction | equation | compartment | EC | gene rule | PMID
S-Alkyl-L-cysteine S-oxide alkyl-sulfenate-lyase | S-Alkyl-L-cysteine S-oxide <-> 2-aminoacrylic acid + Alkyl sulfenate | cytosol | - | A1W5_RS04885 or WP_001314161.1 | -
Adenosine phosphosulfate reductase (Menaquinol) | Menaquinol 8 + Phosphoadenosine phosphosulfate -> 2 H+ + Menaquinone 8 + adenosine 3,5-bismonophosphate(4-) + Sulfite | cytosol | 1.8.4.8 | 1182691.3.3152_12.peg | -
3-Phosphoadenylylsulfate:triglucosyl-1-O-alkyl-2-O-acylglycerol 6-sulfotransferase | alpha-D-Glucosyl-1,6-alpha-D-glucosyl-1,6-alpha-D-glucosyl-1,3-1-O- alkyl-2-O-acylglycerol + Phosphoadenosine phosphosulfate <-> 6-Sulfo-alpha-D-glucosyl-1,6-alpha-D-glucosyl-1,6-alpha-D-glucosyl- 1,3-1-O-alkyl-2-O-acylglycerol + H+ + adenosine 3,5-bismonophosphate(4-) | cytosol | - | WP_000459865.1 | -
sulfite reductase (NADPH2) | 5 H+ + 3 NADPH + Sulfite -> 3 H2O + Hydrogen sulfide + 3 NADP+ | cytosol | 1.8.1.2 | 1182691.3.3153_14.peg or 1182691.3.3154_15.peg | -
Thiosulfate thiol sulfurtransferase | 2 Reduced glutathione + thiosulfate(2-) <-> Oxidized glutathione + Hydrogen sulfide + Sulfite | cytosol | - | WP_000144575.1 | -
Thiosulfate Sulfurtransferase | hydrogen cyanide + thiosulfate(2-) <-> H+ + Sulfite + thiocyanate | cytosol | 2.8.1.1 | A1W5_RS02855 | -
thiol-containing-reductant:hydroperoxide oxidoreductase | 2 Aryl thiol + Hydroperoxide <-> H2O + alcohol + Oxidized thiol-containing reductant (R-S-S-R) | cytosol | - | WP_001068682.1 | -
2-mercaptoethanesulfonate,acetoacetate:NADP+ oxidoreductase | Acetoacetate + Coenzyme M + NADP+ <-> CO2 + NADPH + 2-(2-Oxopropylthio)ethanesulfonate | cytosol | - | WP_000537432.1 | -
S-Methyl-3-phospho-1-thio-D-glycerate phosphohydrolase | H2O + S-Methyl-3-phospho-1-thio-D-glycerate <-> H+ + S-Methyl-1-thio-D-glycerate + phosphate | cytosol | - | WP_001031712.1 or A1W5_RS03050 | -
Sulfoacetaldehyde acetyltransferase | phosphate + Sulfoacetaldehyde -> Acetyl phosphate + H+ + Sulfite | cytosol | 2.3.3.15 | A1W5_RS20810 or WP_001285889.1 | -
Sulfate adenyltransferase | ATP + GTP + H2O + sulfate -> 5-adenylyl sulfate(2-) + GDP + phosphate + Diphosphate | cytosol | 2.7.7.4 | A1W5_RS06800 and (A1W5_RS06795 or WP_000372392.1) | -
Taurine dioxygenase | 2-Oxoglutarate + O2 + Taurine -> Aminoacetaldehyde + CO2 + H+ + Sulfite + Succinate | cytosol | 1.14.11.17 | A1W5_RS20720 | -
FMN-dependent monooxygenase taurine | Reduced FMN + O2 + Taurine -> Aminoacetaldehyde + FMN + H2O + H+ + Sulfite | cytosol | - | A1W5_RS17950 or WP_000055976.1 | -
AMP,sulfite:thioredoxin-disulfide oxidoreductase(adenosine-5-phosphosulfate-forming) | H2O + Phosphoadenosine phosphosulfate + Reduced thioredoxin -> AMP + 2 H+ + phosphate + Sulfite + Oxidized thioredoxin | cytosol | 1.8.4.10 | unknown gene and (A1W5_RS06780 or A1W5_RS26540) | -
Thioredoxin reductase (EC 1.8.1.9) | H+ + NADPH + Oxidized thioredoxin <-> NADP+ + Reduced thioredoxin | cytosol | 1.8.1.9 | A1W5_RS18165 | -

Genes: A1W5_RS04885, WP_001314161.1, 1182691.3.3152_12.peg, WP_001068682.1, WP_000537432.1, WP_001031712.1, A1W5_RS03050, A1W5_RS06780, A1W5_RS26540, A1W5_RS20810, WP_001285889.1, A1W5_RS06800, A1W5_RS06795, WP_000372392.1, 1182691.3.3153_14.peg, 1182691.3.3154_15.peg, A1W5_RS20720, A1W5_RS17950, WP_000055976.1, WP_000459865.1, A1W5_RS02855, A1W5_RS18165, WP_000144575.1